One subsystem of iGD1575 (diCenzo-GC/Tn-Core), a genome-scale metabolic model of an organism or community that the file does not name: 25 reactions and 26 genes.
The model file names no subsystems; reactions are grouped by the subsystem or pathway that their identifiers have in BiGG, VMH, KEGG or MetaCyc, so a group may be only a fragment of its pathway.

1. precorrin-6Y:NADP+ oxidoreductase, EC 1.3.1.54
   NADP + Precorrin 6B ⇌ H+ + NADPH + Precorrin 6A  (cytosol)
   Genes: smc03189
   Note: PROTEIN_ASSOCIATION:cobK;KEGG_RID:R05150;PROTEIN_CLASS:1.3.1.54

2. Precorrin 5 <=> Precorrin 6X, EC 2.1.1.152
   H2O + S-Adenosyl-L-methionine + Precorrin 5 ⇌ 2 H+ + Acetate + Precorrin 6A + S-Adenosyl-homocysteine  (cytosol)
   Genes: smc03194
   Note: PROTEIN_ASSOCIATION:cobF;KEGG_RID:R05219;PROTEIN_CLASS:2.1.1.152

3. S-Adenosyl-L-methionine:precorrin-4 C20-methyltransferase, EC 2.1.1.130
   H+ + Precorrin 2 + S-Adenosyl-L-methionine ⇌ Precorrin 3A + S-Adenosyl-homocysteine  (cytosol)
   Genes: smc03191
   Note: PROTEIN_ASSOCIATION:cobI;KEGG_RID:R03948;PROTEIN_CLASS:2.1.1.130

4. S-Adenosyl-L-methionine:1-precorrin-6Y C5,15-methyltransferase, EC 2.1.1.132
   Precorrin 6B + 2 S-Adenosyl-L-methionine ⇌ 2 H+ + CO2 + 2 S-Adenosyl-homocysteine + Precorrin 8  (cytosol)
   Genes: smc03188 or smc03188
   Note: PROTEIN_ASSOCIATION:(cobL or cobL);KEGG_RID:R05149;PROTEIN_CLASS:2.1.1.132

5. S-adenosyl-L-methionine:precorrin-4 C11 methyltransferase, EC 2.1.1.133
   S-Adenosyl-L-methionine + Precorrin 4 ⇌ H+ + S-Adenosyl-homocysteine + Precorrin 5  (cytosol)
   Genes: smc03187
   Note: PROTEIN_ASSOCIATION:cobM;KEGG_RID:R05181;PROTEIN_CLASS:2.1.1.133

6. S-Adenosyl-L-methionine:uroporphyrin-III C-methyltransferase, EC 2.1.1.107
   2 S-Adenosyl-L-methionine + UroporphyrinogenIII ⇌ 2 H+ + 2 S-Adenosyl-homocysteine + Precorrin 2  (cytosol)
   Genes: smc01053 or smb20987 or smc04284
   Note: PROTEIN_ASSOCIATION:(cysG or smb20987 or cobA);KEGG_RID:R03194;PROTEIN_CLASS:2.1.1.107

7. S-Adenosyl-L-methionine:precorrin-3B C17-methyltransferase, EC 2.1.1.131
   Precorrin 3B + S-Adenosyl-L-methionine ⇌ 2 H+ + S-Adenosyl-homocysteine + Precorrin 4  (cytosol)
   Genes: smc04285 or smc03190
   Note: PROTEIN_ASSOCIATION:(cobE or cobJ);KEGG_RID:R05180;PROTEIN_CLASS:2.1.1.131

8. Precorrin 8X 11,12-methylmutase, EC 5.4.1.2, 5.4.99.61
   H+ + Precorrin 8 ⇌ Hydrogenobyrinate  (cytosol)
   Genes: smc03192
   Note: PROTEIN_ASSOCIATION:cobH;KEGG_RID:R05177;PROTEIN_CLASS:5.4.1.2

9. Nicotinate-nucleotide:dimethylbenzimidazole, EC 2.4.2.21
   Dimethylbenzimidazole + Nicotinate ribonucleotide ⇌ H+ + Niacin + alpha-Ribazole 5'-phosphate  (cytosol)
   Genes: smc04214
   Note: PROTEIN_ASSOCIATION:cobT;KEGG_RID:R04148;PROTEIN_CLASS:2.4.2.21

10. alpha-ribazole 5-phosphate phosphatase, EC 3.1.3.73
   H2O + alpha-Ribazole 5'-phosphate → H+ + Phosphate + alpha-Ribazole  (cytosol)
   Genes: unknown gene
   Note: PROTEIN_ASSOCIATION:Unknown;KEGG_RID:R04594;PROTEIN_CLASS:3.1.3.73

11. Adenosylcobalamin 5'-phosphate synthase, EC 2.7.8.26
   Adenosylcobinamide-GDP + alpha-Ribazole ⇌ GMP + Calomide  (cytosol)
   Genes: smc04215
   Note: PROTEIN_ASSOCIATION:cobS;KEGG_RID:R05223;PROTEIN_CLASS:2.7.8.26

12. cob(I)alamin adenosyltransferase, EC 2.5.1.17
   ATP + Cbl ⇌ Triphosphate + Calomide  (cytosol)
   Genes: smc04302 or smc00731
   Note: PROTEIN_ASSOCIATION:(cobO or smc00731);KEGG_RID:R01492;PROTEIN_CLASS:2.5.1.17

13. ATP:cob(I)yrinic acid-a,c-diamide Cobeta-adenosyltransferase, EC 2.5.1.17
   ATP + Cob(I)yrinate diamide ⇌ Triphosphate + Adenosyl cobyrinate diamide  (cytosol)
   Genes: smc04302 or smc00731
   Note: PROTEIN_ASSOCIATION:(cobO or smc00731);KEGG_RID:R05220;PROTEIN_CLASS:2.5.1.17

14. adenosylcobyric acid synthase (glutamine-hydrolysing), EC 6.3.5.10
   4 ATP + 4 H2O + 4 L-Glutamine + Adenosyl cobyrinate diamide ⇌ 4 H+ + 4 ADP + 4 Phosphate + Adenosylcobyric acid + 4 L-Glutamate  (cytosol)
   Genes: smc04309
   Note: PROTEIN_ASSOCIATION:cobQ;KEGG_RID:R05225;PROTEIN_CLASS:6.3.5.10

15. adenosylcobyric acid:(R)-1-aminopropan-2-yl phosphate ligase, EC 6.3.1.10
   ATP + Adenosylcobyric acid + (R)-1-Aminopropan-2-yl phosphate ⇌ 2 H+ + ADP + Phosphate + Adenosyl cobinamide phosphate  (cytosol)
   Genes: smc04279
   Note: PROTEIN_ASSOCIATION:cobD;KEGG_RID:R06529;PROTEIN_CLASS:6.3.1.10

16. rxn04413, EC 2.7.1.156
   Adenosyl cobinamide + GTP ⇌ H+ + GDP + Adenosyl cobinamide phosphate  (cytosol)
   Genes: smc04305
   Note: PROTEIN_ASSOCIATION:cobU;KEGG_RID:R06558;PROTEIN_CLASS:2.7.1.156

17. Adenosyl cobinamide phosphate guanyltransferase, EC 2.7.7.62
   H+ + GTP + Adenosyl cobinamide phosphate ⇌ PPi + Adenosylcobinamide-GDP  (cytosol)
   Genes: smc04305
   Note: PROTEIN_ASSOCIATION:cobU;KEGG_RID:R05222;PROTEIN_CLASS:2.7.7.62

18. Adenosyl cobinamide kinase, EC 2.7.1.156
   ATP + Adenosyl cobinamide ⇌ H+ + ADP + Adenosyl cobinamide phosphate  (cytosol)
   Genes: smc04305
   Note: PROTEIN_ASSOCIATION:cobU;KEGG_RID:R05221;PROTEIN_CLASS:2.7.1.156

19. 5-Aminolevulinate hydro-lyase(adding 5-aminolevulinate and, EC 4.2.1.24
   2 5-Aminolevulinate → H+ + 2 H2O + Porphobilinogen  (cytosol)
   Genes: smc01766
   Note: PROTEIN_ASSOCIATION:hemB;KEGG_RID:R00036;PROTEIN_CLASS:4.2.1.24

20. Porphobilinogen ammonia-lyase (polymerizing), EC 2.5.1.61, 4.3.1.8
   H2O + 4 Porphobilinogen → 4 NH3 + Hydroxymethylbilane  (cytosol)
   Genes: smc03231
   Note: PROTEIN_ASSOCIATION:hemC;KEGG_RID:R00084;PROTEIN_CLASS:4.3.1.8

21. Hydroxymethylbilane hydro-lyase(cyclizing), EC 4.2.1.75
   Hydroxymethylbilane ⇌ H2O + UroporphyrinogenIII  (cytosol)
   Genes: smc03232
   Note: PROTEIN_ASSOCIATION:hemD;KEGG_RID:R03165;PROTEIN_CLASS:4.2.1.75

22. cobaltochelatase, EC 6.6.1.2
   ATP + H2O + Hydrogenobyrinate diamide + Co2+ ⇌ 2 H+ + ADP + Phosphate + Cob(II)yrinate diamide  (cytosol)
   Genes: smc00701 or smc00700
   Note: PROTEIN_ASSOCIATION:(cobT or cobS);KEGG_RID:R05227

23. cob(II)yrinic acid-a,c-diamide:FMN oxidoreductase, EC 1.16.8.1
   2 Cob(II)yrinate diamide + FMNH2 ⇌ 2 H+ + FMN + 2 Cob(I)yrinate diamide  (cytosol)
   Genes: smc00166
   Note: PROTEIN_ASSOCIATION:smc00166;KEGG_RID:R05218;PROTEIN_CLASS:1.16.8.1

24. L-threonine-O-3-phosphate carboxy-lyase, EC 4.1.1.81
   H+ + L-Threonine phosphate → CO2 + (R)-1-Aminopropan-2-yl phosphate  (cytosol)
   Genes: smc04281
   Note: PROTEIN_ASSOCIATION:cobC;KEGG_RID:R06530;PROTEIN_CLASS:4.1.1.81

25. L-Glutamyl-tRNA(Glu) synthetase, EC 6.1.1.17, 6.1.1.24
   H+ + ATP + L-Glutamine + tRNA-Glu → PPi + AMP + L-Glutamyl-tRNA-Glu  (cytosol)
   Genes: smc03172
   Note: PROTEIN_ASSOCIATION:gltX;PROTEIN_CLASS:6.1.1.17

Genes: smc03189, smc03191, smc04214, smc03194, smc04279, smc01766, smc03188, smc04305, smc03187, smc04302, smc00731, smc00701, smc00700, smc01053, smb20987, smc04284, smc04281, smc03231, smc04285, smc03190, smc04215, smc00166, smc03232, smc04309, smc03192, smc03172

Subsystem: Porphyrin and chlorophyll metabolism